One subsystem of ECO_iJO1366 (wbryant/incognito), a genome-scale metabolic model of Escherichia coli str. K-12 substr. MG1655: 14 reactions and 15 genes.

1. D-serine dehydrogenase
   NADP+ + D-Serine <=> 2-Aminomalonate semialdehyde + H+ + NADPH  (cytoplasm)
   Genes: ydfG

2. L-serine dehydrogenase, EC 1.1.1.276
   NADP+ + L-Serine <=> 2-Aminomalonate semialdehyde + H+ + NADPH  (cytoplasm)
   Genes: ydfG

3. glycerate kinase, EC 2.7.1.31
   ATP + (R)-Glycerate => D-Glycerate 2-phosphate + ADP + H+  (cytoplasm)
   Genes: garK

4. N-methyltryptophan oxidase, EC 1.5.3.2
   N-Methyltryptophan + H2O + O2 => Formaldehyde + Hydrogen peroxide + L-Tryptophan  (cytoplasm)
   Genes: solA

5. phosphoglycerate dehydrogenase, EC 1.1.1.95
   3-Phospho-D-glycerate + NAD+ => 3-Phosphohydroxypyruvate + H+ + NADH  (cytoplasm)
   Genes: serA

6. phosphoserine transaminase, EC 2.6.1.52
   3-Phosphohydroxypyruvate + L-Glutamate => 2-Oxoglutarate + O-Phospho-L-serine  (cytoplasm)
   Genes: serC

7. phosphoserine phosphatase (L-serine), EC 3.1.3.3
   H2O + O-Phospho-L-serine => Phosphate + L-Serine  (cytoplasm)
   Genes: serB

8. glycine hydroxymethyltransferase, reversible, EC 2.1.2.1
   L-Serine + 5,6,7,8-Tetrahydrofolate <=> Glycine + H2O + 5,10-Methylenetetrahydrofolate  (cytoplasm)
   Genes: glyA

9. glycine C-acetyltransferase, EC 2.3.1.29
   Acetyl-CoA + Glycine <=> L-2-Amino-3-oxobutanoate + CoA  (cytoplasm)
   Genes: kbl

10. L-serine deaminase, EC 4.3.1.17
   L-Serine => Ammonium + Pyruvate  (cytoplasm)
   Genes: tdcG or sdaA or sdaB or tnaA

11. phospho-L-serine phosphatase (periplasmic), EC 3.1.3.3
   H2O + O-Phospho-L-serine => Phosphate + L-Serine  (periplasm)
   Genes: aphA

12. sarcosine oxidase, EC 1.5.3.1
   H2O + O2 + Sarcosine => Formaldehyde + Glycine + Hydrogen peroxide  (cytoplasm)
   Genes: solA

13. D-serine deaminase, EC 4.3.1.18
   D-Serine => Ammonium + Pyruvate  (cytoplasm)
   Genes: dsdA

14. L-threonine dehydrogenase, EC 1.1.1.103
   NAD+ + L-Threonine => L-2-Amino-3-oxobutanoate + H+ + NADH  (cytoplasm)
   Genes: tdh

Genes: ydfG, glyA, kbl, garK, solA, serA, serC, serB, aphA, dsdA, tdcG, sdaA, sdaB, tnaA, tdh

Subsystem: Glycine and Serine Metabolism